One subsystem of KBase model GCF_000014765.1, a genome-scale metabolic model of Nitrosomonas eutropha C91: 3 reactions and 3 genes.
The model file names no subsystems; reactions are grouped by the subsystem or pathway that their identifiers have in BiGG, VMH, KEGG or MetaCyc, so a group may be only a fragment of its pathway.

- L-Alanine + H+ + Pimeloyl-CoA → CoA + CO2 + 8-Amino-7-oxononanoate in the cytosol. 6-Carboxyhexanoyl-CoA:L-alanine C-carboxyhexanoyltransferase (decarboxylating) (EC 2.3.1.47), encoded by NEUT_RS10860.
- S-Adenosyl-L-methionine + 8-Amino-7-oxononanoate ⇌ 7-8-Diaminononanoate + S-Adenosyl-4-methylthio-2-oxobutanoate in the cytosol. S-Adenosyl-L-methionine:8-amino-7-oxononanoate aminotransferase (EC 2.6.1.62), encoded by NEUT_RS01055.
- ATP + CO2 + 7-8-Diaminononanoate → ADP + Phosphate + 3 H+ + Dethiobiotin in the cytosol. 7,8-Diaminononanoate:carbon-dioxide cyclo-ligase (EC 6.3.3.3), encoded by NEUT_RS10845.

Genes: NEUT_RS01055, NEUT_RS10845, NEUT_RS10860

Subsystem: Biotin metabolism